A KEGG organism pathway
Organism: Mycolicibacterium frederiksbergense (Prokaryotes > Bacteria > Actinomycetota > Mycolicibacterium)
Projected from a reference pathway through KEGG orthologs, so not all of it need apply to this organism.
Only part of this genome's gene assignments is listed here. (part 2 of 2)

[Further reactions]
Ultra-long-chain di-unsaturated trans-2-enoyl-[acyl-carrier protein] <=> Ultra-long-chain di-unsaturated acyl-[acyl-carrier protein]. Ultra-long-chain di-unsaturated acyl-[acyl-carrier protein] + NAD+ <=> Ultra-long-chain di-unsaturated trans-2-enoyl-[acyl-carrier protein] + NADH + H+ (R13273, EC 1.3.1.118). Catalysed by meromycolic acid enoyl-[acyl-carrier protein] reductase: fabI.
Acetaldehyde <=> Acetate. Acetaldehyde + NAD+ + H2O <=> Acetate + NADH + H+ (R00710, EC 1.2.1.3). Catalysed by aldehyde dehydrogenase (NAD+): EXE63_03450, EXE63_13610, EXE63_15890, EXE63_19455, EXE63_29450.
Acetate <=> Acetyl-CoA. ATP + Acetate + CoA <=> AMP + Diphosphate + Acetyl-CoA (R00235, EC 6.2.1.1). Catalysed by acetyl-CoA synthetase: acs (EXE63_18075).
cis-beta-D-Glucosyl-2-hydroxycinnamate <=> cis-2-Hydroxycinnamate. cis-beta-D-Glucosyl-2-hydroxycinnamate + H2O <=> cis-2-Hydroxycinnamate + D-Glucose (R04998, EC 3.2.1.21). Catalysed by beta-glucosidase: EXE63_03430.
Acetaldehyde <=> Acetate. Acetaldehyde + NADP+ + H2O <=> Acetate + NADPH + H+ (R00711, EC 1.2.1.-). Catalysed by aldehyde dehydrogenase: EXE63_08870.
Malonyl-CoA <=> Dodecanoyl-[acyl-carrier protein]. Malonyl-CoA + Acetyl-CoA <=> Dodecanoyl-[acyl-carrier protein] (R11671). Catalysed by 3-oxoacyl-[acyl-carrier protein] reductase: fabG (EXE63_11420).
Pyruvate <=> Phosphoenolpyruvate. ATP + Pyruvate <=> ADP + Phosphoenolpyruvate (R00200, EC 2.7.1.40). Catalysed by pyruvate kinase: pyk (EXE63_27145).
Pyruvate <=> Acetyl-CoA. Pyruvate + CoA + NAD+ <=> Acetyl-CoA + CO2 + NADH + H+ (R00209, EC 1.2.1.104). Catalysed by pyruvate dehydrogenase E1 component: aceE (EXE63_26480); dihydrolipoyl dehydrogenase: lpdA.
Oxaloacetate <=> Phosphoenolpyruvate. GTP + Oxaloacetate <=> GDP + Phosphoenolpyruvate + CO2 (R00431, EC 4.1.1.32). Catalysed by phosphoenolpyruvate carboxykinase (GTP): EXE63_13780.
Oxaloacetate <=> Phosphoenolpyruvate. ITP + Oxaloacetate <=> IDP + Phosphoenolpyruvate + CO2 (R00726, EC 4.1.1.32). Catalysed by phosphoenolpyruvate carboxykinase (GTP): EXE63_13780.
Sinapyl alcohol <=> Syringyl lignin (R03919, EC 1.11.1.21). Catalysed by catalase-peroxidase: katG (EXE63_14485), katG (EXE63_29085).
L-Tyrosine <=> 3-(4-Hydroxyphenyl)pyruvate. L-Tyrosine + 2-Oxoglutarate <=> 3-(4-Hydroxyphenyl)pyruvate + L-Glutamate (R00734, EC 2.6.1.9). Catalysed by histidinol-phosphate aminotransferase: EXE63_30070.
Coniferyl alcohol <=> Guaiacyl lignin (R02596, EC 1.11.1.21). Catalysed by catalase-peroxidase: katG.
4-Coumaryl alcohol <=> p-Hydroxyphenyl lignin (R04007, EC 1.11.1.21). Catalysed by catalase-peroxidase: katG.
all-trans-Neurosporene <=> beta-Zeacarotene (R04801, EC 5.5.1.19). Catalysed by lycopene beta-cyclase: EXE63_15325.
Dimethylallyl diphosphate <=> tRNA containing 6-isopentenyladenosine. Dimethylallyl diphosphate + tRNA adenine <=> Diphosphate + tRNA containing 6-isopentenyladenosine (R01122, EC 2.5.1.75). Catalysed by tRNA dimethylallyltransferase: miaA (EXE63_32060).
Diacetyl <=> (S)-Acetoin. Diacetyl + NADH + H+ <=> (S)-Acetoin + NAD+ (R09078, EC 1.1.1.304). Catalysed by meso-butanediol dehydrogenase / (S,S)-butanediol dehydrogenase / diacetyl reductase: EXE63_30595.
2-Oxoglutarate <=> Succinyl-CoA. 2-Oxoglutarate + CoA + NAD+ <=> Succinyl-CoA + CO2 + NADH + H+ (R08549, EC 1.2.1.105). Catalysed by dihydrolipoyl dehydrogenase: lpdA; multifunctional 2-oxoglutarate metabolism enzyme: EXE63_23215.
L-Glutamate <=> 2-Oxoglutarate. 2 L-Glutamate + NADP+ <=> L-Glutamine + 2-Oxoglutarate + NADPH + H+ (R00114, EC 1.4.1.13). Catalysed by glutamate synthase (NADPH) small chain: EXE63_27140.
L-Glutamate <=> N-Acetyl-L-glutamate. Acetyl-CoA + L-Glutamate <=> CoA + N-Acetyl-L-glutamate (R00259, EC 2.3.1.1). Catalysed by N-acetylglutamate synthase: EXE63_11195.
N-Acetyl-L-glutamate <=> N-Acetyl-L-glutamate 5-phosphate. ATP + N-Acetyl-L-glutamate <=> ADP + N-Acetyl-L-glutamate 5-phosphate (R02649, EC 2.7.2.8). Catalysed by acetylglutamate kinase: argB (EXE63_27595).
L-Glutamate + L-Aspartate 4-semialdehyde <=> 2-Oxoglutarate + L-2,4-Diaminobutanoate (R06977, EC 2.6.1.76). Catalysed by diaminobutyrate-2-oxoglutarate transaminase: ectB (EXE63_29715).
Uroporphyrinogen I <=> Coproporphyrinogen I. Uroporphyrinogen I <=> Coproporphyrinogen I + 4 CO2 (R04972, EC 4.1.1.37). Catalysed by uroporphyrinogen decarboxylase: hemE.
L-Serine <=> O-Phospho-L-serine. O-Phospho-L-serine + H2O <=> L-Serine + Orthophosphate (R00582, EC 3.1.3.3). Catalysed by phosphoserine phosphatase: serB (EXE63_04405).
L-Homocysteine <=> L-Methionine. 5-Methyltetrahydrofolate + L-Homocysteine <=> Tetrahydrofolate + L-Methionine (R00946, EC 2.1.1.13). Catalysed by 5-methyltetrahydrofolate--homocysteine methyltransferase: metH (EXE63_29855).
2-(2'-Methylthio)ethylmalic acid <=> 3-(2'-Methylthio)ethylmalic acid (R08620, EC 4.2.1.170). Catalysed by 3-isopropylmalate/(R)-2-methylmalate dehydratase large subunit: leuC.
Ammonia <=> L-Glutamine. L-Glutamine + H2O <=> L-Glutamate + Ammonia (R00256, EC 3.5.1.2, 6.3.5.5). Catalysed by glutaminase: glsA (EXE63_23795); carbamoyl-phosphate synthase large subunit: carB; carbamoyl-phosphate synthase small subunit: carA; phosphoribosylformylglycinamidine synthase subunit PurQ / glutaminase: purQ (EXE63_19595).
ATP + Glycerol <=> ADP + sn-Glycerol 3-phosphate (R00847, EC 2.7.1.30). Catalysed by glycerol kinase: glpK (EXE63_08860).
Links D-Glyceraldehyde and D-Glycerate. D-Glyceraldehyde + NAD+ + H2O <=> D-Glycerate + NADH + H+ (R01752, EC 1.2.1.3). Catalysed by aldehyde dehydrogenase (NAD+): EXE63_03450, EXE63_13610, EXE63_15890, EXE63_19455, EXE63_29450.
Links Triacylglycerol and 1,2-Diacyl-sn-glycerol. Triacylglycerol + CoA <=> 1,2-Diacyl-sn-glycerol + Acyl-CoA (R02251, EC 2.3.1.20). Catalysed by diacylglycerol O-acyltransferase / trehalose O-mycolyltransferase / mycolyltransferase Ag85: EXE63_05800, EXE63_16650.
ADP <=> ATP. ATP + NDP <=> ADP + Nucleoside triphosphate (R00331, EC 2.7.4.6). Catalysed by nucleoside-diphosphate kinase: EXE63_25360.
L-Ornithine <=> L-Glutamate 5-semialdehyde. L-Ornithine + 2-Oxoglutarate <=> L-Glutamate 5-semialdehyde + L-Glutamate (R00667, EC 2.6.1.13). Catalysed by ornithine--oxo-acid transaminase: rocD (EXE63_09520).
sn-Glycerol 3-phosphate <=> Glycerone phosphate. sn-Glycerol 3-phosphate + NAD+ <=> Glycerone phosphate + NADH + H+ (R00842, EC 1.1.1.94). Catalysed by glycerol-3-phosphate dehydrogenase (NAD(P)+): EXE63_04045.
sn-Glycerol 3-phosphate <=> Glycerone phosphate. sn-Glycerol 3-phosphate + NADP+ <=> Glycerone phosphate + NADPH + H+ (R00844, EC 1.1.1.94). Catalysed by glycerol-3-phosphate dehydrogenase (NAD(P)+): EXE63_04045.
D-Ribulose 5-phosphate <=> D-Xylulose 5-phosphate (R01529, EC 5.1.3.1). Catalysed by ribulose-phosphate 3-epimerase: rpe (EXE63_25745), rpe (EXE63_30870).
2-Polyprenyl-6-methoxy-1,4-benzoquinone <=> 2-Polyprenyl-3-methyl-6-methoxy-1,4-benzoquinone. 2-Polyprenyl-6-methoxy-1,4-benzoquinone + S-Adenosyl-L-methionine <=> 2-Polyprenyl-3-methyl-6-methoxy-1,4-benzoquinone + S-Adenosyl-L-homocysteine (R08774). Catalysed by demethylmenaquinone methyltransferase / 2-methoxy-6-polyprenyl-1,4-benzoquinol methylase: EXE63_10220.
D-Fructose 6-phosphate <=> D-Fructose 1,6-bisphosphate. ATP + D-Fructose 6-phosphate <=> ADP + D-Fructose 1,6-bisphosphate (R00756, EC 2.7.1.11). Catalysed by ATP-dependent phosphofructokinase / diphosphate-dependent phosphofructokinase: EXE63_04210.
D-Fructose 1,6-bisphosphate <=> Glycerone phosphate + D-Glyceraldehyde 3-phosphate (R01068, EC 4.1.2.13). Catalysed by fructose-bisphosphate aldolase, class II: fbaA (EXE63_11600), fbaA (EXE63_15380).
D-Glyceraldehyde 3-phosphate <=> 3-Phospho-D-glyceroyl phosphate. D-Glyceraldehyde 3-phosphate + Orthophosphate + NAD+ <=> 3-Phospho-D-glyceroyl phosphate + NADH + H+ (R01061, EC 1.2.1.12). Catalysed by glyceraldehyde 3-phosphate dehydrogenase (phosphorylating): gap (EXE63_30710).
D-Ribose 5-phosphate <=> D-Ribulose 5-phosphate (R01056, EC 5.3.1.6). Catalysed by ribose 5-phosphate isomerase B: EXE63_25030.
D-Glyceraldehyde 3-phosphate + Sedoheptulose 7-phosphate <=> D-Erythrose 4-phosphate + D-Fructose 6-phosphate. Sedoheptulose 7-phosphate + D-Glyceraldehyde 3-phosphate <=> D-Erythrose 4-phosphate + D-Fructose 6-phosphate (R08575, EC 2.2.1.2). Catalysed by transaldolase: tal (EXE63_30655).
D-Fructose 6-phosphate <=> D-Fructose 1,6-bisphosphate. D-Fructose 1,6-bisphosphate + H2O <=> D-Fructose 6-phosphate + Orthophosphate (R00762, EC 3.1.3.11). Catalysed by fructose-1,6-bisphosphatase II: glpX (EXE63_22360).
D-Fructose 6-phosphate <=> D-Fructose 1,6-bisphosphate. Diphosphate + D-Fructose 6-phosphate <=> Orthophosphate + D-Fructose 1,6-bisphosphate (R00764, EC 2.7.1.90). Catalysed by ATP-dependent phosphofructokinase / diphosphate-dependent phosphofructokinase: EXE63_04210.
2-Oxoadipate <=> Glutaryl-CoA. 2-Oxoadipate + CoA + NAD+ <=> Glutaryl-CoA + CO2 + NADH + H+ (R01933, EC 1.2.1.-). Catalysed by dihydrolipoyl dehydrogenase: lpdA.
Agmatine <=> N-Carbamoylputrescine. Agmatine + H2O <=> N-Carbamoylputrescine + Ammonia (R01416, EC 3.5.3.12). Catalysed by agmatine deiminase: EXE63_13365.
Propanoyl-CoA <=> (S)-Methylmalonyl-CoA. ATP + Propanoyl-CoA + HCO3- <=> ADP + Orthophosphate + (S)-Methylmalonyl-CoA (R01859, EC 6.4.1.3). Catalysed by propionyl-CoA/long-chain acyl-CoA carboxylase carboxyl transferase subunit: EXE63_07760.
Isocitrate <=> Oxalosuccinate. Isocitrate + NADP+ <=> Oxalosuccinate + NADPH + H+ (R01899, EC 1.1.1.42). Catalysed by isocitrate dehydrogenase: EXE63_08340.
Oxalosuccinate <=> 2-Oxoglutarate. Oxalosuccinate <=> 2-Oxoglutarate + CO2 (R00268, EC 1.1.1.42). Catalysed by isocitrate dehydrogenase: EXE63_08340.
(S)-Malate <=> Fumarate. (S)-Malate <=> Fumarate + H2O (R01082, EC 4.2.1.2). Catalysed by fumarate hydratase, class II: EXE63_22355.
D-Glucono-1,5-lactone 6-phosphate <=> 6-Phospho-D-gluconate. D-Glucono-1,5-lactone 6-phosphate + H2O <=> 6-Phospho-D-gluconate (R02035, EC 3.1.1.31). Catalysed by 6-phosphogluconolactonase: pgl (EXE63_30670).
6-Phospho-D-gluconate <=> D-Ribulose 5-phosphate. 6-Phospho-D-gluconate + NADP+ <=> D-Ribulose 5-phosphate + CO2 + NADPH + H+ (R01528, EC 1.1.1.44). Catalysed by 6-phosphogluconate dehydrogenase: gnd (EXE63_14665), gndA (EXE63_28290).
6-Phospho-D-gluconate <=> D-Ribulose 5-phosphate. 6-Phospho-D-gluconate + NAD+ <=> D-Ribulose 5-phosphate + CO2 + NADH + H+ (R10221, EC 1.1.1.343). Catalysed by 6-phosphogluconate dehydrogenase: gnd, gndA.
D-Gluconic acid <=> 6-Phospho-D-gluconate. ATP + D-Gluconic acid <=> ADP + 6-Phospho-D-gluconate (R01737, EC 2.7.1.12). Catalysed by gluconokinase: EXE63_27560.
myo-Inositol <=> 2,4,6/3,5-Pentahydroxycyclohexanone. myo-Inositol + NAD+ <=> 2,4,6/3,5-Pentahydroxycyclohexanone + NADH + H+ (R01183, EC 1.1.1.18). Catalysed by myo-inositol 2-dehydrogenase / D-chiro-inositol 1-dehydrogenase: EXE63_25175.
Starch <=> D-Glucose 1-phosphate. Starch + Orthophosphate <=> Amylose + D-Glucose 1-phosphate (R02111, EC 2.4.1.1). Catalysed by glycogen phosphorylase: EXE63_23845; 4-alpha-glucanotransferase: malQ (EXE63_28110).
L-Homoserine <=> O-Succinyl-L-homoserine. Succinyl-CoA + L-Homoserine <=> CoA + O-Succinyl-L-homoserine (R01777, EC 2.3.1.46). Catalysed by homoserine O-acetyltransferase/O-succinyltransferase: EXE63_08350, EXE63_19015.
Succinate <=> Succinyl-CoA. ATP + Succinate + CoA <=> ADP + Orthophosphate + Succinyl-CoA (R00405, EC 6.2.1.5). Catalysed by succinyl-CoA synthetase alpha subunit: sucD (EXE63_21075); succinyl-CoA synthetase beta subunit: sucC (EXE63_21070).
Succinate <=> Fumarate. Quinone + Succinate <=> Hydroquinone + Fumarate (R02164, EC 1.3.5.1). Catalysed by succinate dehydrogenase flavoprotein subunit: EXE63_13450; succinate dehydrogenase cytochrome b subunit: sdhC (EXE63_08225).
beta-Citronellol <=> (R)-(+)-Citronellal. beta-Citronellol + NAD+ <=> (R)-(+)-Citronellal + NADH + H+ (R10125, EC 1.1.1.-). Catalysed by citronellol/citronellal dehydrogenase: EXE63_24045.
Penicillin <=> Penicilloic acid. Penicillin + H2O <=> Penicilloic acid (R06363, EC 3.5.2.6). Catalysed by beta-lactamase class A: bla (EXE63_32335).
AMP <=> ADP. ATP + AMP <=> 2 ADP (R00127, EC 2.7.4.3). Catalysed by adenylate kinase: EXE63_09175.
IMP <=> 1-(5'-Phosphoribosyl)-5-formamido-4-imidazolecarboxamide. IMP + H2O <=> 1-(5'-Phosphoribosyl)-5-formamido-4-imidazolecarboxamide (R01127, EC 3.5.4.10). Catalysed by phosphoribosylaminoimidazolecarboxamide formyltransferase / IMP cyclohydrolase: purH (EXE63_21125).
Xanthosine 5'-phosphate <=> Xanthine. Xanthosine 5'-phosphate + Diphosphate <=> Xanthine + 5-Phospho-alpha-D-ribose 1-diphosphate (R02142, EC 2.4.2.8). Catalysed by hypoxanthine phosphoribosyltransferase: hpt (EXE63_18345).
Sulfate <=> Adenylyl sulfate. ATP + Sulfate <=> Diphosphate + Adenylyl sulfate (R00529, EC 2.7.7.4). Catalysed by bifunctional enzyme CysN/CysC: cysN (EXE63_23490); sulfate adenylyltransferase subunit 2: cysD (EXE63_23485).
alpha-D-Glucose <=> beta-D-Glucose (R01602, EC 5.1.3.3). Catalysed by aldose 1-epimerase: EXE63_11675.
N-Acetylornithine <=> N-Acetyl-L-glutamate 5-semialdehyde. N-Acetylornithine + 2-Oxoglutarate <=> N-Acetyl-L-glutamate 5-semialdehyde + L-Glutamate (R02283, EC 2.6.1.11). Catalysed by acetylornithine/N-succinyldiaminopimelate aminotransferase: EXE63_27600.
Prunasin <=> Mandelonitrile. Prunasin + H2O <=> Mandelonitrile + D-Glucose (R02558, EC 3.2.1.21). Catalysed by beta-glucosidase: EXE63_03430.
(R,R)-Butane-2,3-diol <=> (R)-Acetoin. (R,R)-Butane-2,3-diol + NAD+ <=> (R)-Acetoin + NADH + H+ (R02946, EC 1.1.1.4). Catalysed by (R,R)-butanediol dehydrogenase / meso-butanediol dehydrogenase / diacetyl reductase: EXE63_06780, EXE63_06890; meso-butanediol dehydrogenase / (S,S)-butanediol dehydrogenase / diacetyl reductase: EXE63_30595.
Prunasin <=> Amygdalin. Prunasin + D-Glucose <=> Amygdalin + H2O (R02985, EC 3.2.1.21). Catalysed by beta-glucosidase: EXE63_03430.
(S)-3-Hydroxybutanoyl-CoA <=> Crotonoyl-CoA. (S)-3-Hydroxybutanoyl-CoA <=> Crotonoyl-CoA + H2O (R03026, EC 4.2.1.17). Catalysed by enoyl-CoA hydratase: EXE63_24785, EXE63_30490.
Links (S)-2-Methylbutanoyl-CoA and CoA. (S)-2-Methylbutanoyl-CoA + Enzyme N6-(dihydrolipoyl)lysine <=> CoA + [Dihydrolipoyllysine-residue (2-methylpropanoyl)transferase] S-(2-methylbutanoyl)dihydrolipoyllysine (R03174, EC 2.3.1.168). Catalysed by 2-oxoisovalerate dehydrogenase E2 component (dihydrolipoyl transacylase): EXE63_24780.
(S,S)-Butane-2,3-diol <=> (S)-Acetoin. (S,S)-Butane-2,3-diol + NAD+ <=> (S)-Acetoin + NADH + H+ (R03707, EC 1.1.1.76). Catalysed by meso-butanediol dehydrogenase / (S,S)-butanediol dehydrogenase / diacetyl reductase: EXE63_30595.
5-Phosphoribosylamine <=> 5'-Phosphoribosylglycinamide. ATP + 5-Phosphoribosylamine + Glycine <=> ADP + Orthophosphate + 5'-Phosphoribosylglycinamide (R04144, EC 6.3.4.13). Catalysed by phosphoribosylamine---glycine ligase: purD (EXE63_19505).
5'-Phosphoribosyl-N-formylglycinamide <=> 2-(Formamido)-N1-(5'-phosphoribosyl)acetamidine. ATP + 5'-Phosphoribosyl-N-formylglycinamide + L-Glutamine + H2O <=> ADP + Orthophosphate + 2-(Formamido)-N1-(5'-phosphoribosyl)acetamidine + L-Glutamate (R04463, EC 6.3.5.3). Catalysed by phosphoribosylformylglycinamidine synthase subunit PurS: purS (EXE63_19590); phosphoribosylformylglycinamidine synthase subunit PurQ / glutaminase: purQ; phosphoribosylformylglycinamidine synthase subunit PurL: purL (EXE63_19630).
2-(Formamido)-N1-(5'-phosphoribosyl)acetamidine <=> Aminoimidazole ribotide. ATP + 2-(Formamido)-N1-(5'-phosphoribosyl)acetamidine <=> ADP + Orthophosphate + Aminoimidazole ribotide (R04208, EC 6.3.3.1). Catalysed by phosphoribosylformylglycinamidine cyclo-ligase: EXE63_19675.
Aminoimidazole ribotide <=> 5-Carboxyamino-1-(5-phospho-D-ribosyl)imidazole. ATP + Aminoimidazole ribotide + HCO3- <=> ADP + Orthophosphate + 5-Carboxyamino-1-(5-phospho-D-ribosyl)imidazole (R07404, EC 6.3.4.18). Catalysed by 5-(carboxyamino)imidazole ribonucleotide synthase: EXE63_07650.
5-Carboxyamino-1-(5-phospho-D-ribosyl)imidazole <=> 1-(5-Phospho-D-ribosyl)-5-amino-4-imidazolecarboxylate (R07405, EC 5.4.99.18). Catalysed by 5-(carboxyamino)imidazole ribonucleotide mutase: purE (EXE63_07645).
1-(5'-Phosphoribosyl)-5-amino-4-imidazolecarboxamide <=> 1-(5'-Phosphoribosyl)-5-formamido-4-imidazolecarboxamide. 10-Formyltetrahydrofolate + 1-(5'-Phosphoribosyl)-5-amino-4-imidazolecarboxamide <=> Tetrahydrofolate + 1-(5'-Phosphoribosyl)-5-formamido-4-imidazolecarboxamide (R04560, EC 2.1.2.3). Catalysed by phosphoribosylaminoimidazolecarboxamide formyltransferase / IMP cyclohydrolase: purH.
(2S,3S)-3-Hydroxy-2-methylbutanoyl-CoA <=> 2-Methylbut-2-enoyl-CoA. (2S,3S)-3-Hydroxy-2-methylbutanoyl-CoA <=> 2-Methylbut-2-enoyl-CoA + H2O (R04204, EC 4.2.1.17). Catalysed by enoyl-CoA hydratase: EXE63_24785, EXE63_30490.
2-Octaprenyl-6-methoxy-1,4-benzoquinone <=> 2-Octaprenyl-3-methyl-6-methoxy-1,4-benzoquinone. 2-Octaprenyl-6-methoxy-1,4-benzoquinone + S-Adenosyl-L-methionine <=> 2-Octaprenyl-3-methyl-6-methoxy-1,4-benzoquinone + S-Adenosyl-L-homocysteine (R04990). Catalysed by demethylmenaquinone methyltransferase / 2-methoxy-6-polyprenyl-1,4-benzoquinol methylase: EXE63_10220.
meso-2,3-Butanediol <=> (S)-Acetoin. meso-2,3-Butanediol + NAD+ <=> (S)-Acetoin + NADH + H+ (R10504, EC 1.1.1.-). Catalysed by (R,R)-butanediol dehydrogenase / meso-butanediol dehydrogenase / diacetyl reductase: EXE63_06780, EXE63_06890.
meso-2,3-Butanediol <=> (R)-Acetoin. meso-2,3-Butanediol + NAD+ <=> (R)-Acetoin + NADH + H+ (R10505, EC 1.1.1.-). Catalysed by meso-butanediol dehydrogenase / (S,S)-butanediol dehydrogenase / diacetyl reductase: EXE63_30595.
Very-long-chain acyl-CoA <=> Very-long-chain alpha-carboxyacyl-CoA. ATP + Very-long-chain acyl-CoA + HCO3- <=> ADP + Orthophosphate + Very-long-chain alpha-carboxyacyl-CoA (R13256, EC 6.4.1.-). Catalysed by propionyl-CoA/long-chain acyl-CoA carboxylase carboxyl transferase subunit: EXE63_07760.
Links Long-chain (3R)-3-hydroxyacyl-[acyl-carrier protein] and Long-chain trans-2-enoyl-[acyl-carrier protein]. Long-chain (3R)-3-hydroxyacyl-[acyl-carrier protein] <=> Long-chain trans-2-enoyl-[acyl-carrier protein] + H2O (R13260, EC 4.2.1.-). Catalysed by meromycolic acid (3R)-3-hydroxyacyl-[acyl-carrier protein] dehydratase HadA: hadA; meromycolic acid (3R)-3-hydroxyacyl-[acyl-carrier protein] dehydratase HadB: hadB.
Links Very-long-chain (3R)-3-hydroxyacyl-[acyl-carrier protein] and Very-long-chain trans-2-enoyl-[acyl-carrier protein]. Very-long-chain (3R)-3-hydroxyacyl-[acyl-carrier protein] <=> Very-long-chain trans-2-enoyl-[acyl-carrier protein] + H2O (R13264, EC 4.2.1.-). Catalysed by meromycolic acid (3R)-3-hydroxyacyl-[acyl-carrier protein] dehydratase HadA: hadA; meromycolic acid (3R)-3-hydroxyacyl-[acyl-carrier protein] dehydratase HadB: hadB.
Links Very-long-chain acyl-[acyl-carrier protein] and Very-long-chain trans-2-enoyl-[acyl-carrier protein]. Very-long-chain acyl-[acyl-carrier protein] + NAD+ <=> Very-long-chain trans-2-enoyl-[acyl-carrier protein] + NADH + H+ (R13265, EC 1.3.1.118). Catalysed by meromycolic acid enoyl-[acyl-carrier protein] reductase: fabI.
Meromycolic acid <=> Meromycoloyl-[acp Pks13]. ATP + Meromycolic acid + Acyl-carrier protein <=> AMP + Diphosphate + Meromycoloyl-[acp Pks13] (R13274, EC 6.2.1.-). Catalysed by fatty acyl-AMP ligase FadD32: EXE63_16675.
Trehalose monomycolate <=> Trehalose dimycolate + alpha,alpha-Trehalose. 2 Trehalose monomycolate <=> alpha,alpha-Trehalose + Trehalose dimycolate (R13277, EC 2.3.1.122). Catalysed by diacylglycerol O-acyltransferase / trehalose O-mycolyltransferase / mycolyltransferase Ag85: EXE63_05800, EXE63_16650.
Sucrose <=> D-Fructose. Sucrose + H2O <=> D-Fructose + D-Glucose (R00801, EC 3.2.1.20). Catalysed by alpha-glucosidase: EXE63_24930.
alpha,alpha'-Trehalose 6-phosphate <=> alpha,alpha-Trehalose. alpha,alpha'-Trehalose 6-phosphate + H2O <=> alpha,alpha-Trehalose + Orthophosphate (R02778, EC 3.1.3.12). Catalysed by trehalose 6-phosphate phosphatase: otsB (EXE63_18655).
(S)-3-Methyl-2-oxopentanoic acid + Enzyme N6-(lipoyl)lysine <=> [Dihydrolipoyllysine-residue (2-methylpropanoyl)transferase] S-(2-methylbutanoyl)dihydrolipoyllysine + CO2 (R04225, EC 1.2.4.4). Catalysed by 2-oxoisovalerate dehydrogenase E1 component subunit alpha: pdhA (EXE63_24770); 2-oxoisovalerate dehydrogenase E1 component: EXE63_20155.
Enzyme N6-(dihydrolipoyl)lysine + NAD+ <=> Enzyme N6-(lipoyl)lysine + NADH + H+ (R07618, EC 1.8.1.4). Catalysed by dihydrolipoyl dehydrogenase: lpdA.
Long-chain acyl-[acyl-carrier protein] + NAD+ <=> Long-chain trans-2-enoyl-[acyl-carrier protein] + NADH + H+ (R13261, EC 1.3.1.118). Catalysed by meromycolic acid enoyl-[acyl-carrier protein] reductase: fabI.

[Other genes on the map]
egtC (EXE63_17395): gamma-glutamyl hercynylcysteine S-oxide hydrolase [K07008; EC 3.5.1.118]
egtE (EXE63_17405): hercynylcysteine S-oxide lyase [K18913; EC 4.4.1.36]

This pathway is Biosynthesis of secondary metabolites - Mycolicibacterium frederiksbergense.
KEGG pathway mfre01110

[Modules complete in this genome]
Valine/isoleucine biosynthesis, pyruvate => valine / 2-oxobutanoate => isoleucine (M00019)
Shikimate pathway, phosphoenolpyruvate + erythrose-4P => chorismate (M00022)
Histidine biosynthesis, PRPP => histidine (M00026)
Glyoxylate cycle (M00012)
Pantothenate biosynthesis, valine/L-aspartate => pantothenate (M00119)
C5 isoprenoid biosynthesis, non-mevalonate pathway (M00096)
Leucine biosynthesis, 2-oxoisovalerate => 2-oxoisocaproate (M00432)
dTDP-L-Rha biosynthesis, Glc-1P => dTDP-L-Rha (M00793)
Ornithine-ammonia cycle (M00978)
